# De Novo Triacylglycerol Biosynthesis TG(a-25:0/16:0/a-21:0) (PW148465)

Organism: Mus musculus
Category: Metabolic
Propagated by homology from PW039800

## Description
A triglyceride (TG, triacylglycerol, TAG, or triacylglyceride) is an ester derived from glycerol and three fatty acids. Triglycerides are the main constituents of body fat in humans and other animals, as well as vegetable fat. They are also present in the blood to enable the bidirectional transference of adipose fat and blood glucose from the liver, and are a major component of human skin oils. (Wikipedia) De novo biosynthesis of triglycerides is also known as the phosphatidic acid pathway, and it is mainly associated with the liver and adipose tissue. All membrane-localized enzymes are coloured dark green in the image. First, dihydroxyacetone phosphate (or glycerone phosphate) from glycolysis is used by the cytosolic enzyme glycerol-3-phosphate dehydrogenase [NAD(+)] to synthesize sn-glycerol 3-phosphate. Second, the mitochondrial outer membrane enzyme glycerol-3-phosphate acyltransferase esterifies an acyl-group to the sn-1 position of sn-glycerol 3-phosphate to form 1-acyl-sn-glycerol 3-phosphate (lysophosphatidic acid or LPA). The next three steps are localized to the endoplasmic reticulum membrane. The enzyme 1-acyl-sn-glycerol-3-phosphate acyltransferase converts LPA into phosphatidic acid (1,2-diacyl-sn-glycerol 3-phosphate) by esterifying an acyl-group to the sn-2 position of the glycerol backbone. Next, magnesium-dependent phosphatidate phosphatase catalyzes the conversion of phosphatidic acid into diacylglycerol. Last, the enzyme diacylglycerol O-acyltransferase synthesizes triacylglycerol from diacylglycerol and a fatty acyl-CoA.

## Reactions among these elements
1. PA(a-25:0/16:0) + Water => DG(a-25:0/16:0/0:0) + Phosphate; catalysed by Phosphatidate phosphatase (Lpin1)
2. DG(a-25:0/16:0/0:0) + Anteisoheneicosanoyl-CoA => TG(a-25:0/16:0/a-21:0) + Coenzyme A; catalysed by Diacylglycerol O-acyltransferase
3. Dihydroxyacetone phosphate + NADH => Glycerol 3-phosphate + NAD; catalysed by Glycerol-3-phosphate dehydrogenase [NAD(+)], cytoplasmic (Gpd1)
4. Anteisopentacosanoyl-CoA + Glycerol 3-phosphate => Coenzyme A + LysoPA(a-25:0/0:0); catalysed by Glycerol-3-phosphate acyltransferase (Gpam)

## Proteins
Glycerol-3-phosphate dehydrogenase [NAD(+)], cytoplasmic (Gpd1, P13707)

## Metabolites
Anteisoheneicosanoyl-CoA; Anteisopentacosanoyl-CoA; Coenzyme A; DG(a-25:0/16:0/0:0); Dihydroxyacetone phosphate; Glycerol 3-phosphate; Hydrogen Ion; LysoPA(a-25:0/0:0); NAD; NADH; PA(a-25:0/16:0); Phosphate; TG(a-25:0/16:0/a-21:0); Water